One subsystem of Mergem of draft translated to metanetx (mergem v1.1.0) (natJimenez/eukaryo_methods), a genome-scale metabolic model of an organism or community that the file does not name: 3 reactions and 4 genes.
The model file names no subsystems; reactions are grouped by the subsystem or pathway that their identifiers have in BiGG, VMH, KEGG or MetaCyc, so a group may be only a fragment of its pathway.

1. glucose-6-phosphate dehydrogenase
   D-glucopyranose 6-phosphate + NADP+ -> 6-phospho D-glucono-1,5-lactone + NADPH + H+  (cytosol)
   Genes: gp_EGW__ONE____ONE____THREE____EIGHT____ZERO______FOUR____SIX______ONE__ or gp_EGV__NINE____SIX____SIX____ZERO____SEVEN______FOUR____SIX______ONE__

2. 6-phosphogluconolactonase
   6-phospho D-glucono-1,5-lactone + H2O -> D-gluconate 6-phosphate + H+  (cytosol)
   Genes: gp_EGV__NINE____SEVEN____FOUR____SEVEN____FIVE______FOUR____SIX______ONE__ or gp_EGV__NINE____SIX____SIX____ZERO____SEVEN______FOUR____SIX______ONE__

3. 6-phosphogluconate dehydrogenase
   D-gluconate 6-phosphate + NAD+ -> D-ribulose 5-phosphate + CO2 + NADH  (cytosol)
   Genes: gp_EGW__ZERO____EIGHT____FOUR____ZERO____ONE______FOUR____SIX______ONE__

Subsystem: formaldehyde oxidation I